AGORA2 Klebsiella oxytoca KCTC 1686: Transport, periplasmatic (part 1 of 2)
Organism: Klebsiella oxytoca KCTC 1686
441 reactions.
Reactions are grouped by the subsystem they have in other AGORA2 strains.

1. (S)-propane-1,2-diol diffusion extracellular to periplasm
   (S)-propane-1,2-diol [extracellular] <-> (S)-propane-1,2-diol [periplasm]

2. S-Propane-1,2-diol facilitated transport, periplasmatic
   (S)-propane-1,2-diol [periplasm] <-> (S)-propane-1,2-diol [cytoplasm]

3. 1,5-Diaminopentane diffusion extracellular to periplasm
   1,5-Diaminopentane [extracellular] <-> 1,5-Diaminopentane [periplasm]

4. Lysine/Cadaverine antiporter, periplasmatic
   1,5-Diaminopentane [cytoplasm] + H+ [periplasm] + L-lysine [periplasm] <-> 1,5-Diaminopentane [periplasm] + H+ [cytoplasm] + L-lysine [cytoplasm]

5. L-lysine reversible transport via proton symport, periplasmatic
   H+ [periplasm] + L-lysine [periplasm] <-> H+ [cytoplasm] + L-lysine [cytoplasm]

6. 1,5-Diaminopentane (cadaverine) export, periplasmatic
   1,5-Diaminopentane [cytoplasm] -> 1,5-Diaminopentane [periplasm]

7. meso-2,6-Diaminoheptanedioate diffusion extracellular to periplasm
   meso-2,6-Diaminoheptanedioate [extracellular] <-> meso-2,6-Diaminoheptanedioate [periplasm]

8. meso-2,6-Diaminoheptanedioate transport via proton symport, reversible, periplasmatic
   meso-2,6-Diaminoheptanedioate [periplasm] + H+ [periplasm] <-> meso-2,6-Diaminoheptanedioate [cytoplasm] + H+ [cytoplasm]

9. 2-Dehydro-3-deoxy-D-gluconate diffusion extracellular to periplasm
   2-Dehydro-3-deoxy-D-gluconate [extracellular] <-> 2-Dehydro-3-deoxy-D-gluconate [periplasm]

10. 2-dehydro-3-deoxy-D-gluconate transport via proton symport, reversible, periplasmatic
   2-Dehydro-3-deoxy-D-gluconate [periplasm] + H+ [periplasm] <-> 2-Dehydro-3-deoxy-D-gluconate [cytoplasm] + H+ [cytoplasm]

11. 2-Hydroxyphenylacetate diffusion extracellular to periplasm
   2-Hydroxyphenylacetate [extracellular] <-> 2-Hydroxyphenylacetate [periplasm]

12. 2-Hydroxyphenylacetate transport in via proton symport reversible, periplasmatic
   2-Hydroxyphenylacetate [periplasm] + H+ [periplasm] <-> 2-Hydroxyphenylacetate [cytoplasm] + H+ [cytoplasm]

13. (3,4-dihydroxyphenyl)acetate diffusion extracellular to periplasm
   (3,4-dihydroxyphenyl)acetate [extracellular] <-> (3,4-dihydroxyphenyl)acetate [periplasm]

14. (3,4-dihydroxyphenyl)acetate transport in via proton symport reversible, periplasmatic
   (3,4-dihydroxyphenyl)acetate [periplasm] + H+ [periplasm] <-> (3,4-dihydroxyphenyl)acetate [cytoplasm] + H+ [cytoplasm]

15. L-dopa diffusion extracellular to periplasm
   L-dopa [extracellular] <-> L-dopa [periplasm]

16. L-Dopa transport in via proton symport, periplasmatic
   L-dopa [periplasm] + H+ [periplasm] -> L-dopa [cytoplasm] + H+ [cytoplasm]

17. 3-Hydroxyphenylacetate diffusion extracellular to periplasm
   3-Hydroxyphenylacetate [extracellular] <-> 3-Hydroxyphenylacetate [periplasm]

18. 3-Hydroxyphenylacetate transport in via proton symport reversible, periplasmatic
   3-Hydroxyphenylacetate [periplasm] + H+ [periplasm] <-> 3-Hydroxyphenylacetate [cytoplasm] + H+ [cytoplasm]

19. 3-methyl-2-oxopentanoate diffusion extracellular to periplasm
   3-methyl-2-oxopentanoate [extracellular] <-> 3-methyl-2-oxopentanoate [periplasm]

20. 3-Methyl-2-oxopentanoate transport via proton symport reversible, periplasmatic
   3-methyl-2-oxopentanoate [periplasm] + H+ [periplasm] <-> 3-methyl-2-oxopentanoate [cytoplasm] + H+ [cytoplasm]

21. 4-Aminobenzoate diffusion extracellular to periplasm
   4-Aminobenzoate [extracellular] <-> 4-Aminobenzoate [periplasm]

22. 4-aminobenzoic acid transport via proton symport, periplasmatic
   4-Aminobenzoate [periplasm] + H+ [periplasm] -> 4-Aminobenzoate [cytoplasm] + H+ [cytoplasm]

23. (4-hydroxyphenyl)acetaldehyde diffusion extracellular to periplasm
   (4-hydroxyphenyl)acetaldehyde [extracellular] <-> (4-hydroxyphenyl)acetaldehyde [periplasm]

24. (4-hydroxyphenyl)acetaldehyde transport in via proton symport reversible, periplasmatic
   (4-hydroxyphenyl)acetaldehyde [periplasm] + H+ [periplasm] <-> (4-hydroxyphenyl)acetaldehyde [cytoplasm] + H+ [cytoplasm]

25. 5-Fluorouracil diffusion extracellular to periplasm
   5-Fluorouracil [extracellular] <-> 5-Fluorouracil [periplasm]

26. 5-Fluorouracil transport via Faciliated Diffusion, periplasmatic
   5-Fluorouracil [periplasm] <-> 5-Fluorouracil [cytoplasm]

27. 5-hydroxy-L-tryptophan diffusion extracellular to periplasm
   5-hydroxy-L-tryptophan [extracellular] <-> 5-hydroxy-L-tryptophan [periplasm]

28. L-Dopa transport in via proton symport, periplasmatic
   5-hydroxy-L-tryptophan [periplasm] + H+ [periplasm] -> 5-hydroxy-L-tryptophan [cytoplasm] + H+ [cytoplasm]

29. 5-Methylthioadenosine diffusion extracellular to periplasm
   5-Methylthioadenosine [extracellular] <-> 5-Methylthioadenosine [periplasm]

30. Transport of 5-S-Methyl-5-Thioadenosine, periplasmatic
   5-Methylthioadenosine [periplasm] <-> 5-Methylthioadenosine [cytoplasm]

31. acetaldehyde diffusion extracellular to periplasm
   Acetaldehyde [extracellular] <-> Acetaldehyde [periplasm]

32. Acetaldehyde Reversible Transport, periplasmatic
   Acetaldehyde [periplasm] <-> Acetaldehyde [cytoplasm]

33. N-acetyl-D-glucosamine diffusion extracellular to periplasm
   N-acetyl-D-glucosamine [extracellular] <-> N-acetyl-D-glucosamine [periplasm]

34. N-acetylglucosamine transport via proton symport irreversible, periplasmatic
   N-acetyl-D-glucosamine [periplasm] + H+ [periplasm] -> N-acetyl-D-glucosamine [cytoplasm] + H+ [cytoplasm]

35. N-Acetyl-D-glucosamine transport via PEP:Pyr PTS, periplasmatic
   N-acetyl-D-glucosamine [periplasm] + Phosphoenolpyruvate [cytoplasm] -> N-acetyl-D-glucosamine 6-phosphate(2-) [cytoplasm] + Pyruvate [cytoplasm]

36. (R)-Acetoin diffusion extracellular to periplasm
   (R)-Acetoin [extracellular] <-> (R)-Acetoin [periplasm]

37. R acetoin diffusion, periplasmatic
   (R)-Acetoin [periplasm] <-> (R)-Acetoin [cytoplasm]

38. acetate diffusion extracellular to periplasm
   Acetate [extracellular] <-> Acetate [periplasm]

39. acetate transporter, periplasmatic
   Acetate [periplasm] <-> Acetate [cytoplasm]

40. Adenosine diffusion extracellular to periplasm
   Adenosine [extracellular] <-> Adenosine [periplasm]

41. Adenosine Transport Cnt3, periplasmatic
   Adenosine [periplasm] + H+ [periplasm] <-> Adenosine [cytoplasm] + H+ [cytoplasm]

42. Adenosylcobalamin diffusion extracellular to periplasm
   Adenosylcobalamin [extracellular] <-> Adenosylcobalamin [periplasm]

43. Adenosylcobalamin transport via ABC system, periplasmatic
   Adenosylcobalamin [periplasm] + ATP [cytoplasm] + H2O [cytoplasm] -> Adenosylcobalamin [cytoplasm] + ADP [cytoplasm] + H+ [cytoplasm] + phosphate [cytoplasm]

44. 2-Oxoglutarate diffusion extracellular to periplasm
   2-Oxoglutarate [extracellular] <-> 2-Oxoglutarate [periplasm]

45. 2-oxoglutarate reversible transport via symport, periplasmatic
   2-Oxoglutarate [periplasm] + H+ [periplasm] <-> 2-Oxoglutarate [cytoplasm] + H+ [cytoplasm]

46. L-alanyl-L-aspartate diffusion extracellular to periplasm
   L-alanyl-L-aspartate [extracellular] <-> L-alanyl-L-aspartate [periplasm]

47. L-alanyl-L-aspartate transport via ABC system, periplasmatic
   L-alanyl-L-aspartate [periplasm] + ATP [cytoplasm] + H2O [cytoplasm] -> ADP [cytoplasm] + L-alanyl-L-aspartate [cytoplasm] + H+ [cytoplasm] + phosphate [cytoplasm]

48. L-alanyl-L-glutamine diffusion extracellular to periplasm
   L-alanyl-L-glutamine [extracellular] <-> L-alanyl-L-glutamine [periplasm]

49. L-alanyl-L-glutamine transport via ABC system, periplasmatic
   L-alanyl-L-glutamine [periplasm] + ATP [cytoplasm] + H2O [cytoplasm] -> ADP [cytoplasm] + L-alanyl-L-glutamine [cytoplasm] + H+ [cytoplasm] + phosphate [cytoplasm]

50. L-alanyl-L-glutamate diffusion extracellular to periplasm
   L-alanyl-L-glutamate [extracellular] <-> L-alanyl-L-glutamate [periplasm]

51. L-alanyl-L-glutamate transport via ABC system, periplasmatic
   L-alanyl-L-glutamate [periplasm] + ATP [cytoplasm] + H2O [cytoplasm] -> ADP [cytoplasm] + L-alanyl-L-glutamate [cytoplasm] + H+ [cytoplasm] + phosphate [cytoplasm]

52. L-alanylglycine diffusion extracellular to periplasm
   L-alanylglycine [extracellular] <-> L-alanylglycine [periplasm]

53. L-alanylglycine transport via ABC system, periplasmatic
   L-alanylglycine [periplasm] + ATP [cytoplasm] + H2O [cytoplasm] -> ADP [cytoplasm] + L-alanylglycine [cytoplasm] + H+ [cytoplasm] + phosphate [cytoplasm]

54. L-alanyl-L-histidine diffusion extracellular to periplasm
   L-alanyl-L-histidine [extracellular] <-> L-alanyl-L-histidine [periplasm]

55. L-alanyl-L-histidine transport via ABC system, periplasmatic
   L-alanyl-L-histidine [periplasm] + ATP [cytoplasm] + H2O [cytoplasm] -> ADP [cytoplasm] + L-alanyl-L-histidine [cytoplasm] + H+ [cytoplasm] + phosphate [cytoplasm]

56. L-alanyl-L-leucine diffusion extracellular to periplasm
   L-alanyl-L-leucine [extracellular] <-> L-alanyl-L-leucine [periplasm]

57. L-alanyl-L-leucine transport via ABC system, periplasmatic
   L-alanyl-L-leucine [periplasm] + ATP [cytoplasm] + H2O [cytoplasm] -> ADP [cytoplasm] + L-alanyl-L-leucine [cytoplasm] + H+ [cytoplasm] + phosphate [cytoplasm]

58. L-alanyl-L-threonine diffusion extracellular to periplasm
   L-alanyl-L-threonine [extracellular] <-> L-alanyl-L-threonine [periplasm]

59. L-alanyl-L-threonine transport via ABC system, periplasmatic
   L-alanyl-L-threonine [periplasm] + ATP [cytoplasm] + H2O [cytoplasm] -> ADP [cytoplasm] + L-alanyl-L-threonine [cytoplasm] + H+ [cytoplasm] + phosphate [cytoplasm]

60. D-alanine diffusion extracellular to periplasm
   D-alanine [extracellular] <-> D-alanine [periplasm]

61. D-Alanine Transport via Proton Symport, periplasmatic
   D-alanine [periplasm] + H+ [periplasm] <-> D-alanine [cytoplasm] + H+ [cytoplasm]

62. L-alanine diffusion extracellular to periplasm
   L-alanine [extracellular] <-> L-alanine [periplasm]

63. L-Alanine Reversible Transport via Proton Symport, periplasmatic
   L-alanine [periplasm] + H+ [periplasm] <-> L-alanine [cytoplasm] + H+ [cytoplasm]

64. Allantoin diffusion extracellular to periplasm
   Allantoin [extracellular] <-> Allantoin [periplasm]

65. Allatoin transport in via proton symport, periplasmatic
   Allantoin [periplasm] + H+ [periplasm] <-> Allantoin [cytoplasm] + H+ [cytoplasm]

66. D-Arabinose diffusion extracellular to periplasm
   D-Arabinose [extracellular] <-> D-Arabinose [periplasm]

67. L-arabinose transport via ABC system, periplasmatic
   D-Arabinose [periplasm] + ATP [cytoplasm] + H2O [cytoplasm] -> ADP [cytoplasm] + D-Arabinose [cytoplasm] + H+ [cytoplasm] + phosphate [cytoplasm]

68. L-arabinose diffusion extracellular to periplasm
   L-arabinose [extracellular] <-> L-arabinose [periplasm]

69. L-arabinose transport via ABC system, periplasmatic, EC 3.6.3.17
   L-arabinose [periplasm] + ATP [cytoplasm] + H2O [cytoplasm] -> ADP [cytoplasm] + L-arabinose [cytoplasm] + H+ [cytoplasm] + phosphate [cytoplasm]

70. L-arabinose transport via proton symport, periplasmatic
   L-arabinose [periplasm] + H+ [periplasm] <-> L-arabinose [cytoplasm] + H+ [cytoplasm]

71. Arbutin diffusion extracellular to periplasm
   Arbutin [extracellular] <-> Arbutin [periplasm]

72. arbutin transport via PEP:Pyr PTS, periplasmatic
   Arbutin [periplasm] + Phosphoenolpyruvate [cytoplasm] -> Arbutin 6-phosphate [cytoplasm] + Pyruvate [cytoplasm]

73. L-arginine diffusion extracellular to periplasm
   L-arginine [extracellular] <-> L-arginine [periplasm]

74. L-arginine transport via ABC system, periplasmatic, EC 3.6.3.21
   L-arginine [periplasm] + ATP [cytoplasm] + H2O [cytoplasm] -> ADP [cytoplasm] + L-arginine [cytoplasm] + H+ [cytoplasm] + phosphate [cytoplasm]

75. Y+Lat2 Utilized Transport, periplasmatic
   L-arginine [periplasm] + Ornithine [cytoplasm] <-> L-arginine [cytoplasm] + Ornithine [periplasm]

76. Ornithine diffusion extracellular to periplasm
   Ornithine [extracellular] <-> Ornithine [periplasm]

77. L-aspartate diffusion extracellular to periplasm
   L-aspartate [extracellular] <-> L-aspartate [periplasm]

78. L-aspartate transport via ABC system, periplasmatic, EC 3.6.3.21
   L-aspartate [periplasm] + ATP [cytoplasm] + H2O [cytoplasm] -> ADP [cytoplasm] + L-aspartate [cytoplasm] + H+ [cytoplasm] + phosphate [cytoplasm]

79. L-asparate transport via proton symport (3 H), periplasmatic
   L-aspartate [periplasm] + 3 H+ [periplasm] -> L-aspartate [cytoplasm] + 3 H+ [cytoplasm]

80. butanesulfonate diffusion extracellular to periplasm
   butanesulfonate [extracellular] <-> butanesulfonate [periplasm]

81. butanesulfonate transport via ABC system, periplasmatic
   ATP [cytoplasm] + butanesulfonate [periplasm] + H2O [cytoplasm] -> ADP [cytoplasm] + butanesulfonate [cytoplasm] + H+ [cytoplasm] + phosphate [cytoplasm]

82. butyrate diffusion extracellular to periplasm
   Butyrate [extracellular] <-> Butyrate [periplasm]

83. Butyrate transport via proton symport, periplasmatic
   Butyrate [periplasm] + H+ [periplasm] -> Butyrate [cytoplasm] + H+ [cytoplasm]

84. calcium(2+) diffusion extracellular to periplasm, EC 3.6.3.8
   calcium(2+) [extracellular] <-> calcium(2+) [periplasm]

85. Calcium transport via proton antiport, irreversible, periplasmatic
   calcium(2+) [periplasm] + H+ [cytoplasm] -> calcium(2+) [cytoplasm] + H+ [periplasm]

86. Cob(I)alamin diffusion extracellular to periplasm
   Cob(I)alamin [extracellular] <-> Cob(I)alamin [periplasm]

87. Cob(1)alamin transport via ABC system, periplasmatic, EC 3.6.3.33
   ATP [cytoplasm] + Cob(I)alamin [periplasm] + H2O [cytoplasm] -> ADP [cytoplasm] + Cob(I)alamin [cytoplasm] + H+ [cytoplasm] + phosphate [cytoplasm]

88. Cob(II)alamin diffusion extracellular to periplasm
   Cob(II)alamin [extracellular] <-> Cob(II)alamin [periplasm]

89. Cob(II)alamin transport via ABC system, periplasmatic
   ATP [cytoplasm] + Cob(II)alamin [periplasm] + H2O [cytoplasm] -> ADP [cytoplasm] + Cob(II)alamin [cytoplasm] + H+ [cytoplasm] + phosphate [cytoplasm]

90. cadmium transport out via ABC system, periplasmatic
   ATP [cytoplasm] + Cadmium [cytoplasm] + H2O [cytoplasm] -> ADP [cytoplasm] + Cadmium [periplasm] + H+ [cytoplasm] + phosphate [cytoplasm]

91. Cadmium diffusion extracellular to periplasm
   Cadmium [extracellular] <-> Cadmium [periplasm]

92. cellobiose diffusion extracellular to periplasm
   cellobiose [extracellular] <-> cellobiose [periplasm]

93. cellobiose transport via PEPPyr PTS, periplasmatic
   cellobiose [periplasm] + Phosphoenolpyruvate [cytoplasm] -> 6-Phospho-beta-D-glucosyl-(1,4)-D-glucose [cytoplasm] + Pyruvate [cytoplasm]

94. L-cysteinylglycine diffusion extracellular to periplasm
   L-cysteinylglycine [extracellular] <-> L-cysteinylglycine [periplasm]

95. L-cysteinylglycine transport via ABC system, periplasmatic
   ATP [cytoplasm] + L-cysteinylglycine [periplasm] + H2O [cytoplasm] -> ADP [cytoplasm] + L-cysteinylglycine [cytoplasm] + H+ [cytoplasm] + phosphate [cytoplasm]

96. Choline diffusion extracellular to periplasm
   Choline [extracellular] <-> Choline [periplasm]

97. choline transport via proton symport, reversible, periplasmatic
   Choline [periplasm] + H+ [periplasm] <-> Choline [cytoplasm] + H+ [cytoplasm]

98. Citrate diffusion extracellular to periplasm
   Citrate [extracellular] <-> Citrate [periplasm]

99. citrate transport in via proton symport, periplasmatic
   Citrate [periplasm] + H+ [periplasm] -> Citrate [cytoplasm] + H+ [cytoplasm]

100. iron (III) dicitrate transport via ABC system, periplasmatic
   ATP [cytoplasm] + 2 Citrate [periplasm] + Fe3+ [periplasm] + H2O [cytoplasm] -> ADP [cytoplasm] + 2 Citrate [cytoplasm] + Fe3+ [cytoplasm] + H+ [cytoplasm] + phosphate [cytoplasm]

101. Chloride diffusion extracellular to periplasm
   Chloride [extracellular] <-> Chloride [periplasm]

102. Major Facilitator(MFS) TCDB:2.A.1.14.6, periplasmatic
   Chloride [periplasm] <-> Chloride [cytoplasm]

103. carbon dioxide diffusion extracellular to periplasm
   CO2 [extracellular] <-> CO2 [periplasm]

104. CO2 Transporter via Diffusion, periplasmatic
   CO2 [periplasm] <-> CO2 [cytoplasm]

105. Co2+ diffusion extracellular to periplasm
   Co2+ [extracellular] <-> Co2+ [periplasm]

106. cobalt transport in/out via permease (no H+), periplasmatic
   Co2+ [cytoplasm] <-> Co2+ [periplasm]

107. cytosine diffusion extracellular to periplasm
   cytosine [extracellular] <-> cytosine [periplasm]

108. cytosine transport in via proton symport, periplasmatic
   cytosine [periplasm] + H+ [periplasm] -> cytosine [cytoplasm] + H+ [cytoplasm]

109. Cu2+ diffusion extracellular to periplasm
   Cu2+ [extracellular] <-> Cu2+ [periplasm]

110. Copper transport via ABC system, periplasmatic
   ATP [cytoplasm] + Cu2+ [periplasm] + H2O [cytoplasm] -> ADP [cytoplasm] + Cu2+ [cytoplasm] + H+ [cytoplasm] + phosphate [cytoplasm]

111. Copper export via ATPase, periplasmatic
   ATP [cytoplasm] + Cu2+ [cytoplasm] + H2O [cytoplasm] -> ADP [cytoplasm] + Cu2+ [periplasm] + H+ [cytoplasm] + phosphate [cytoplasm]

112. Cyanate diffusion extracellular to periplasm
   Cyanate [extracellular] <-> Cyanate [periplasm]

113. Cyanate transport via proton symport, periplasmatic
   Cyanate [periplasm] + H+ [periplasm] -> Cyanate [cytoplasm] + H+ [cytoplasm]

114. Cytidine diffusion extracellular to periplasm
   Cytidine [extracellular] <-> Cytidine [periplasm]

115. Cytidine Transport in via Proton Symport, Reversible, periplasmatic
   Cytidine [periplasm] + H+ [periplasm] <-> Cytidine [cytoplasm] + H+ [cytoplasm]

116. diacetyl transport out via proton antiport, periplasmatic
   Diacetyl [cytoplasm] + H+ [periplasm] -> Diacetyl [periplasm] + H+ [cytoplasm]

117. Diacetyl diffusion extracellular to periplasm
   Diacetyl [extracellular] <-> Diacetyl [periplasm]

118. 2-deoxyadenosine diffusion extracellular to periplasm
   2-deoxyadenosine [extracellular] <-> 2-deoxyadenosine [periplasm]

119. deoxyadenosine transport in via proton symport reversible, periplasmatic
   2-deoxyadenosine [periplasm] + H+ [periplasm] <-> 2-deoxyadenosine [cytoplasm] + H+ [cytoplasm]

120. Deoxycytidine diffusion extracellular to periplasm
   Deoxycytidine [extracellular] <-> Deoxycytidine [periplasm]

121. deoxycytidine transport in via proton symport reversible, periplasmatic
   Deoxycytidine [periplasm] + H+ [periplasm] <-> Deoxycytidine [cytoplasm] + H+ [cytoplasm]

122. Gemcitabine diffusion extracellular to periplasm
   Gemcitabine [extracellular] <-> Gemcitabine [periplasm]

123. Cytidine Deaminase (Gemcitabine), periplasmatic
   Gemcitabine + H2O + H+ -> 2,2-Difluorodeoxyuridine + Ammonium  (periplasm)

124. 2,2-Difluorodeoxyuridine diffusion extracellular to periplasm
   2,2-Difluorodeoxyuridine [extracellular] <-> 2,2-Difluorodeoxyuridine [periplasm]

125. Deoxyguanosine diffusion extracellular to periplasm
   Deoxyguanosine [extracellular] <-> Deoxyguanosine [periplasm]

126. deoxyguanosine transport in via proton symport, periplasmatic
   Deoxyguanosine [periplasm] + H+ [periplasm] -> Deoxyguanosine [cytoplasm] + H+ [cytoplasm]

127. 2,3-dihydroxicinnamic acid diffusion extracellular to periplasm
   2,3-dihydroxicinnamic acid [extracellular] <-> 2,3-dihydroxicinnamic acid [periplasm]

128. 2,3-dihydroxicinnamic acid transport in via proton symport reversible, periplasmatic
   2,3-dihydroxicinnamic acid [periplasm] + H+ [periplasm] <-> 2,3-dihydroxicinnamic acid [cytoplasm] + H+ [cytoplasm]

129. 3-(2,3-Dihydroxyphenyl)propanoate diffusion extracellular to periplasm
   3-(2,3-Dihydroxyphenyl)propanoate [extracellular] <-> 3-(2,3-Dihydroxyphenyl)propanoate [periplasm]

130. 3-(2,3-Dihydroxyphenyl)propanoate transport in via proton symport reversible, periplasmatic
   3-(2,3-Dihydroxyphenyl)propanoate [periplasm] + H+ [periplasm] <-> 3-(2,3-Dihydroxyphenyl)propanoate [cytoplasm] + H+ [cytoplasm]

131. Deoxyinosine diffusion extracellular to periplasm
   Deoxyinosine [extracellular] <-> Deoxyinosine [periplasm]

132. deoxyinosine transport in via proton symport, periplasmatic
   Deoxyinosine [periplasm] + H+ [periplasm] -> Deoxyinosine [cytoplasm] + H+ [cytoplasm]

133. Dimethyl sulfoxide diffusion extracellular to periplasm
   Dimethyl sulfoxide [extracellular] <-> Dimethyl sulfoxide [periplasm]

134. Dimethyl sulfide diffusion extracellular to periplasm
   Dimethyl sulfide [extracellular] <-> Dimethyl sulfide [periplasm]

135. Dopamine transport out via proton symport, periplasmatic
   Dopamine [cytoplasm] + H+ [cytoplasm] -> Dopamine [periplasm] + H+ [periplasm]

136. Dopamine diffusion extracellular to periplasm
   Dopamine [extracellular] <-> Dopamine [periplasm]

137. 2-deoxy-D-ribose diffusion extracellular to periplasm
   2-deoxy-D-ribose [extracellular] <-> 2-deoxy-D-ribose [periplasm]

138. Deoxyribose transport via ABC system, periplasmatic
   ATP [cytoplasm] + 2-deoxy-D-ribose [periplasm] + H2O [cytoplasm] -> ADP [cytoplasm] + 2-deoxy-D-ribose [cytoplasm] + H+ [cytoplasm] + phosphate [cytoplasm]

139. Deoxyuridine diffusion extracellular to periplasm
   Deoxyuridine [extracellular] <-> Deoxyuridine [periplasm]

140. deoxyuridine transport in via proton symport, periplasmatic
   Deoxyuridine [periplasm] + H+ [periplasm] -> Deoxyuridine [cytoplasm] + H+ [cytoplasm]

141. etha[c] diffusion extracellular to periplasm
   Ethanolamine [extracellular] <-> Ethanolamine [periplasm]

142. Ethanolamine transport in via proton symport, periplasmatic
   Ethanolamine [periplasm] + H+ [periplasm] -> Ethanolamine [cytoplasm] + H+ [cytoplasm]

143. ethanesulfonate diffusion extracellular to periplasm
   ethanesulfonate [extracellular] <-> ethanesulfonate [periplasm]

144. ethanesulfonate transport via ABC system, periplasmatic
   ATP [cytoplasm] + ethanesulfonate [periplasm] + H2O [cytoplasm] -> ADP [cytoplasm] + ethanesulfonate [cytoplasm] + H+ [cytoplasm] + phosphate [cytoplasm]

145. ethanol diffusion extracellular to periplasm
   Ethanol [extracellular] <-> Ethanol [periplasm]

146. ethanol reversible transport via proton symport, periplasmatic
   Ethanol [periplasm] + H+ [periplasm] <-> Ethanol [cytoplasm] + H+ [cytoplasm]

147. 5-Fluorocytosine diffusion extracellular to periplasm
   5-Fluorocytosine [extracellular] <-> 5-Fluorocytosine [periplasm]

148. 5-fluorocytosine transport via Faciliated Diffusion, periplasmatic
   5-Fluorocytosine [periplasm] <-> 5-Fluorocytosine [cytoplasm]

149. Fe2+ diffusion extracellular to periplasm
   Fe2+ [extracellular] <-> Fe2+ [periplasm]

150. iron (II) transport via ABC system, periplasmatic
   ATP [cytoplasm] + Fe2+ [periplasm] + H2O [cytoplasm] -> ADP [cytoplasm] + Fe2+ [cytoplasm] + H+ [cytoplasm] + phosphate [cytoplasm]

151. Fe3+ diffusion extracellular to periplasm
   Fe3+ [extracellular] <-> Fe3+ [periplasm]

152. iron (III) transport via ABC system, periplasmatic, EC 3.6.3.30
   ATP [cytoplasm] + Fe3+ [periplasm] + H2O [cytoplasm] -> ADP [cytoplasm] + Fe3+ [cytoplasm] + H+ [cytoplasm] + phosphate [cytoplasm]

153. iron III transport, periplasmatic
   Fe3+ [periplasm] -> Fe3+ [cytoplasm]

154. Ferrichrome diffusion extracellular to periplasm
   Ferrichrome [extracellular] <-> Ferrichrome [periplasm]

155. Ferrichrome transport via ABC module, periplasmatic, EC 3.6.3.34
   ATP [cytoplasm] + Ferrichrome [periplasm] + H2O [cytoplasm] -> ADP [cytoplasm] + Ferrichrome [cytoplasm] + H+ [cytoplasm] + phosphate [cytoplasm]

156. Formate diffusion extracellular to periplasm
   Formate [extracellular] <-> Formate [periplasm]

157. formate transport via diffusion, periplasmatic
   Formate [periplasm] <-> Formate [cytoplasm]

158. D-Fructose diffusion extracellular to periplasm
   D-Fructose [extracellular] <-> D-Fructose [periplasm]

159. D-fructose transport via PEP:Pyr PTS, periplasmatic
   D-Fructose [periplasm] + Phosphoenolpyruvate [cytoplasm] -> D-Fructose 1-phosphate [cytoplasm] + Pyruvate [cytoplasm]

160. L-Fucose 1-phosphate diffusion extracellular to periplasm
   L-Fucose 1-phosphate [extracellular] <-> L-Fucose 1-phosphate [periplasm]

161. Fucose 1-phosphate transport via phosphate antiport, periplasmatic
   L-Fucose 1-phosphate [periplasm] + 2 phosphate [cytoplasm] <-> L-Fucose 1-phosphate [cytoplasm] + 2 phosphate [periplasm]

162. L-fucose diffusion extracellular to periplasm
   L-fucose [extracellular] <-> L-fucose [periplasm]

163. L-fucose transport via proton symport (2 per proton), periplasmatic
   2 L-fucose [periplasm] + H+ [periplasm] <-> 2 L-fucose [cytoplasm] + H+ [cytoplasm]

164. Fumarate diffusion extracellular to periplasm
   Fumarate [extracellular] <-> Fumarate [periplasm]

165. fumarate reversible transport via symport, periplasmatic
   Fumarate [periplasm] + H+ [periplasm] <-> Fumarate [cytoplasm] + H+ [cytoplasm]

166. D-Glucose 6-phosphate diffusion extracellular to periplasm
   D-Glucose 6-phosphate [extracellular] <-> D-Glucose 6-phosphate [periplasm]

167. Glucose-6-phosphate transport via phosphate antiport, periplasmatic
   D-Glucose 6-phosphate [periplasm] + 2 phosphate [cytoplasm] -> D-Glucose 6-phosphate [cytoplasm] + 2 phosphate [periplasm]

168. D-Galactonate diffusion extracellular to periplasm
   D-Galactonate [extracellular] <-> D-Galactonate [periplasm]

169. D-galactonate transport via proton symport, reversible, periplasmatic
   D-Galactonate [periplasm] + H+ [periplasm] <-> D-Galactonate [cytoplasm] + H+ [cytoplasm]

170. D-Galactarate diffusion extracellular to periplasm
   D-Galactarate [extracellular] <-> D-Galactarate [periplasm]

171. galactarate transport in via proton symport, periplasmatic
   D-Galactarate [periplasm] + H+ [periplasm] <-> D-Galactarate [cytoplasm] + H+ [cytoplasm]

172. galactitol diffusion extracellular to periplasm
   galactitol [extracellular] <-> galactitol [periplasm]

173. Galactitol transport via PEP:Pyr PTS, periplasmatic
   galactitol [periplasm] + Phosphoenolpyruvate [cytoplasm] -> Galactitol 1-phosphate [cytoplasm] + Pyruvate [cytoplasm]

174. galacturonate transport in via proton symport, periplasmatic
   D-Galacturonate [cytoplasm] + H+ [cytoplasm] <-> D-Galacturonate [periplasm] + H+ [periplasm]

175. D-Galacturonate diffusion extracellular to periplasm
   D-Galacturonate [extracellular] <-> D-Galacturonate [periplasm]

176. D-Galactose diffusion extracellular to periplasm
   D-Galactose [extracellular] <-> D-Galactose [periplasm]

177. D-galactose transport via ABC system, periplasmatic, EC 3.6.3.17
   ATP [cytoplasm] + D-Galactose [periplasm] + H2O [cytoplasm] -> ADP [cytoplasm] + D-Galactose [cytoplasm] + H+ [cytoplasm] + phosphate [cytoplasm]

178. Galactose Transport (Uniport), periplasmatic
   D-Galactose [periplasm] <-> D-Galactose [cytoplasm]

179. D-Galactose Transport via Proton Symport, periplasmatic
   D-Galactose [periplasm] + 2 H+ [periplasm] -> D-Galactose [cytoplasm] + 2 H+ [cytoplasm]

180. D-Glucosamine diffusion extracellular to periplasm
   D-Glucosamine [extracellular] <-> D-Glucosamine [periplasm]

181. D-glucosamine transport via PEP:Pyr PTS, periplasmatic
   D-Glucosamine [periplasm] + Phosphoenolpyruvate [cytoplasm] -> D-Glucosamine 6-phosphate [cytoplasm] + Pyruvate [cytoplasm]

182. glucosamine transport (proton symport), periplasmatic
   D-Glucosamine [periplasm] + H+ [periplasm] <-> D-Glucosamine [cytoplasm] + H+ [cytoplasm]

183. glycolaldehyde diffusion extracellular to periplasm
   glycolaldehyde [extracellular] <-> glycolaldehyde [periplasm]

184. Glycoaldehydye reversible transport, periplasmatic
   glycolaldehyde [periplasm] <-> glycolaldehyde [cytoplasm]

185. D-gluconate diffusion extracellular to periplasm
   D-gluconate [extracellular] <-> D-gluconate [periplasm]

186. D-gluconate transport via proton symport, reversible, periplasmatic
   D-gluconate [periplasm] + H+ [periplasm] <-> D-gluconate [cytoplasm] + H+ [cytoplasm]

187. D-glucarate(2-) diffusion extracellular to periplasm
   D-glucarate(2-) [extracellular] <-> D-glucarate(2-) [periplasm]

188. glucarate transport in via proton symport, periplasmatic
   D-glucarate(2-) [periplasm] + H+ [periplasm] <-> D-glucarate(2-) [cytoplasm] + H+ [cytoplasm]

189. D-glucuronate diffusion extracellular to periplasm
   D-glucuronate [extracellular] <-> D-glucuronate [periplasm]

190. glucuronate transport in via proton symport, periplasmatic
   D-glucuronate [periplasm] + H+ [periplasm] <-> D-glucuronate [cytoplasm] + H+ [cytoplasm]

191. D-glucose diffusion extracellular to periplasm
   D-glucose [extracellular] <-> D-glucose [periplasm]

192. D-glucose transport via ABC system, periplasmatic, EC 3.6.3.17
   ATP [cytoplasm] + D-glucose [periplasm] + H2O [cytoplasm] -> ADP [cytoplasm] + D-glucose [cytoplasm] + H+ [cytoplasm] + phosphate [cytoplasm]

193. D-glucose transport via PEP:Pyr PTS, periplasmatic
   D-glucose [periplasm] + Phosphoenolpyruvate [cytoplasm] -> D-Glucose 6-phosphate [cytoplasm] + Pyruvate [cytoplasm]

194. D-glucose transport in via proton symport, periplasmatic
   D-glucose [periplasm] + H+ [periplasm] -> D-glucose [cytoplasm] + H+ [cytoplasm]

195. L-glutamine diffusion extracellular to periplasm
   L-glutamine [extracellular] <-> L-glutamine [periplasm]

196. L-glutamine transport via ABC system, periplasmatic, EC 3.6.3.21
   ATP [cytoplasm] + L-glutamine [periplasm] + H2O [cytoplasm] -> ADP [cytoplasm] + L-glutamine [cytoplasm] + H+ [cytoplasm] + phosphate [cytoplasm]

197. L-glutamate diffusion extracellular to periplasm
   L-glutamate [extracellular] <-> L-glutamate [periplasm]

198. L-glutamate transport via ABC system, periplasmatic, EC 3.6.3.21
   ATP [cytoplasm] + L-glutamate [periplasm] + H2O [cytoplasm] -> ADP [cytoplasm] + L-glutamate [cytoplasm] + H+ [cytoplasm] + phosphate [cytoplasm]

199. Major Facilitator (Mfs) Tcdb:2.A.18.6.3, periplasmatic
   L-glutamate [periplasm] + Sodium [periplasm] -> L-glutamate [cytoplasm] + Sodium [cytoplasm]

200. Glycyl-L-asparagine diffusion extracellular to periplasm
   Glycyl-L-asparagine [extracellular] <-> Glycyl-L-asparagine [periplasm]

201. Glycyl-L-asparagine transport via ABC system, periplasmatic
   ATP [cytoplasm] + Glycyl-L-asparagine [periplasm] + H2O [cytoplasm] -> ADP [cytoplasm] + Glycyl-L-asparagine [cytoplasm] + H+ [cytoplasm] + phosphate [cytoplasm]

202. Glycyl-L-aspartate diffusion extracellular to periplasm
   Glycyl-L-aspartate [extracellular] <-> Glycyl-L-aspartate [periplasm]

203. Glycyl-L-aspartate transport via ABC system, periplasmatic
   ATP [cytoplasm] + Glycyl-L-aspartate [periplasm] + H2O [cytoplasm] -> ADP [cytoplasm] + Glycyl-L-aspartate [cytoplasm] + H+ [cytoplasm] + phosphate [cytoplasm]

204. glycine betaine diffusion extracellular to periplasm
   glycine betaine [extracellular] <-> glycine betaine [periplasm]

205. Glycine betaine transport via ABC system, periplasmatic
   ATP [cytoplasm] + glycine betaine [periplasm] + H2O [cytoplasm] -> ADP [cytoplasm] + glycine betaine [cytoplasm] + H+ [cytoplasm] + phosphate [cytoplasm]

206. Glycerol 3-phosphate diffusion extracellular to periplasm
   Glycerol 3-phosphate [extracellular] <-> Glycerol 3-phosphate [periplasm]

207. sn-Glycerol 3-phosphate transport via ABC system, periplasmatic, EC 3.6.3.20
   ATP [cytoplasm] + Glycerol 3-phosphate [periplasm] + H2O [cytoplasm] -> ADP [cytoplasm] + Glycerol 3-phosphate [cytoplasm] + H+ [cytoplasm] + phosphate [cytoplasm]

208. glycerol-3-phosphate transport in via proton symport, periplasmatic
   Glycerol 3-phosphate [periplasm] + H+ [periplasm] <-> Glycerol 3-phosphate [cytoplasm] + H+ [cytoplasm]

209. Gly-Cys diffusion extracellular to periplasm
   Gly-Cys [extracellular] <-> Gly-Cys [periplasm]

210. Gly-Cys ABC transporter, periplasmatic
   ATP [cytoplasm] + Gly-Cys [periplasm] + H2O [cytoplasm] -> ADP [cytoplasm] + Gly-Cys [cytoplasm] + H+ [cytoplasm] + phosphate [cytoplasm]

211. Glycerol diffusion extracellular to periplasm
   Glycerol [extracellular] <-> Glycerol [periplasm]

212. Glycerol Transport via Channel, periplasmatic
   Glycerol [cytoplasm] <-> Glycerol [periplasm]

213. Glycyl-L-glutamine diffusion extracellular to periplasm
   Glycyl-L-glutamine [extracellular] <-> Glycyl-L-glutamine [periplasm]

214. Glycyl-L-glutamine transport via ABC system, periplasmatic
   ATP [cytoplasm] + Glycyl-L-glutamine [periplasm] + H2O [cytoplasm] -> ADP [cytoplasm] + Glycyl-L-glutamine [cytoplasm] + H+ [cytoplasm] + phosphate [cytoplasm]

215. Glycyl-L-glutamate diffusion extracellular to periplasm
   Glycyl-L-glutamate [extracellular] <-> Glycyl-L-glutamate [periplasm]

216. Glycyl-L-glutamate transport via ABC system, periplasmatic
   ATP [cytoplasm] + Glycyl-L-glutamate [periplasm] + H2O [cytoplasm] -> ADP [cytoplasm] + Glycyl-L-glutamate [cytoplasm] + H+ [cytoplasm] + phosphate [cytoplasm]

217. Glycylleucine diffusion extracellular to periplasm
   Glycylleucine [extracellular] <-> Glycylleucine [periplasm]